One subsystem of Automatically generated from KEGG database (eljungqvist/eciGEL), a genome-scale metabolic model of an organism or community that the file does not name: 8 reactions and 5 genes.

1. sn-glycerol-3-phosphate phosphohydrolase, EC 3.1.3.21
   H2O + sn-Glycerol 3-phosphate + 1.09757e-05 prot_AKU26235.1 → Orthophosphate + Glycerol  (cytosol)
   Genes: IB49_06945
   Note: Included by getKEGGModelForOrganism (using HMMs)

2. glycerol:NAD+ 2-oxidoreductase, EC 1.1.1.6
   NAD+ + Glycerol + 20.255 prot_AKU27996.1 → NADH + H+ + Glycerone  (cytosol)
   Genes: IB49_18420
   Note: Included by getKEGGModelForOrganism (using HMMs)

3. glycerol:NAD+ 2-oxidoreductase (reversible), EC 1.1.1.6
   NADH + H+ + Glycerone + 0.000983733 prot_AKU27996.1 → NAD+ + Glycerol  (cytosol)
   Genes: IB49_18420
   Note: Included by getKEGGModelForOrganism (using HMMs)

4. glycerol:NADP+ oxidoreductase, EC 1.1.1.2, 1.1.1.21, 1.1.1.72, 1.1.1.372
   NADP+ + Glycerol + 9.55889 prot_AKU27197.1 → NADPH + H+ + D-Glyceraldehyde  (cytosol)
   Genes: IB49_13225
   Note: Included by getKEGGModelForOrganism (using HMMs)

5. glycerol:NADP+ oxidoreductase (reversible), EC 1.1.1.2, 1.1.1.21, 1.1.1.72, 1.1.1.372
   NADPH + H+ + D-Glyceraldehyde + 0.2271 prot_AKU27197.1 → NADP+ + Glycerol  (cytosol)
   Genes: IB49_13225
   Note: Included by getKEGGModelForOrganism (using HMMs)

6. D-Glyceraldehyde:NAD+ oxidoreductase, EC 1.2.1.3
   H2O + NAD+ + D-Glyceraldehyde + 0.119025 prot_AKU26059.1 → NADH + 2 H+ + D-Glycerate  (cytosol)
   Genes: IB49_05715
   Note: Included by getKEGGModelForOrganism (using HMMs)

7. propane-1,3-diol:NAD+ 1-oxidoreductase, EC 1.1.1.202
   NADH + H+ + 3-Hydroxypropanal + 323.153 prot_AKU27310.1 → NAD+ + Propane-1,3-diol  (cytosol)
   Genes: IB49_13915
   Note: Included by getKEGGModelForOrganism (using HMMs)

8. propane-1,3-diol:NAD+ 1-oxidoreductase (reversible), EC 1.1.1.202
   NAD+ + Propane-1,3-diol + 103.649 prot_AKU27310.1 → NADH + H+ + 3-Hydroxypropanal  (cytosol)
   Genes: IB49_13915
   Note: Included by getKEGGModelForOrganism (using HMMs)

Subsystem: Glycerolipid metabolism